One subsystem of BiGGr 562_30433, a genome-scale metabolic model of Escherichia coli (genome 562.30433): 9 reactions and 9 genes.
The model file names no subsystems; reactions are grouped by the subsystem or pathway that their identifiers have in BiGG, VMH, KEGG or MetaCyc, so a group may be only a fragment of its pathway.

reaction | equation | compartment | EC | gene rule | PMID
cytidine kinase (GTP) | cytidine + GTP(4-) => cytidine 5'-monophosphate(2-) + GDP(3-) + hydron | cytosol | - | MEKAAHDD_02584 | -
deoxyuridine phosphorylase | 2'-deoxyuridine + phosphate <=> 2-deoxy-alpha-D-ribose 1-phosphate(2-) + uracil | cytosol | - | MEKAAHDD_05149 or MEKAAHDD_05151 | -
purine-nucleoside phosphorylase (Deoxyadenosine) | 2'-deoxyadenosine + phosphate <=> 2-deoxy-alpha-D-ribose 1-phosphate(2-) + adenine | cytosol | - | MEKAAHDD_05151 | -
uridine kinase (ATP:Uridine) | ATP(4-) + uridine => ADP(3-) + hydron + uridine 5'-monophosphate(2-) | cytosol | - | MEKAAHDD_02584 | -
Nucleoside triphosphate pyrophosphorylase (gtp) | GTP(4-) + H2O => guanosine 5'-monophosphate(2-) + hydron + diphosphate(3-) | cytosol | - | MEKAAHDD_00096 or MEKAAHDD_03332 | -
ADPribose diphosphatase | ADP-D-ribose(2-) + H2O => adenosine 5'-monophosphate(2-) + 2 hydron + D-ribofuranose 5-phosphate(2-) | cytosol | - | MEKAAHDD_04070 or MEKAAHDD_03711 | -
Nucleoside triphosphate pyrophosphorylase (itp) | H2O + ITP(4-) => hydron + IMP(2-) + diphosphate(3-) | cytosol | - | MEKAAHDD_03555 | -
Nucleoside triphosphate pyrophosphorylase (xtp) | H2O + XTP(4-) => hydron + diphosphate(3-) + 5'-xanthylate(2-) | cytosol | - | MEKAAHDD_03555 | -
pyridoxamine kinase | ATP(4-) + pyridoxaminium(1+) => ADP(3-) + hydron + pyridoxamine 5'-phosphate(1-) | cytosol | - | MEKAAHDD_02951 | -

Genes: MEKAAHDD_02584, MEKAAHDD_05149, MEKAAHDD_05151, MEKAAHDD_00096, MEKAAHDD_03332, MEKAAHDD_04070, MEKAAHDD_03711, MEKAAHDD_03555, MEKAAHDD_02951

Subsystem: Nucleotide Metabolism